Lactobacillus florum 2F (Tjmoutinho/Lactobacillus): Pyruvate metabolism
Organism: Fructilactobacillus florum
8 reactions and 8 genes.
The model file names no subsystems; reactions are grouped by the subsystem or pathway that their identifiers have in BiGG, VMH, KEGG or MetaCyc, so a group may be only a fragment of its pathway.

1. (R)-Lactate:ferricytochrome-c 2-oxidoreductase (rxn00146_c), EC 1.1.2.4
   2 Cytochrome c3+ + D-Lactate ⇌ Pyruvate + 2 H+ + 2 Cytochrome c2+  (cytosol)
   Genes: 1221537_._3_._peg_._664 or 1221537_._3_._peg_._770

2. Pyruvate:oxygen 2-oxidoreductase (phosphorylating) (rxn00152_c), EC 1.2.3.3
   O2 + Phosphate + Pyruvate + H+ → CO2 + H2O2 + Acetylphosphate  (cytosol)
   Genes: 1221537_._3_._peg_._1085

3. (R)-Lactate:NAD+ oxidoreductase (rxn00500_c), EC 1.1.1.28
   NAD + D-Lactate ⇌ NADH + Pyruvate + H+  (cytosol)
   Genes: (1221537_._3_._peg_._664 or 1221537_._3_._peg_._770) or (1221537_._3_._peg_._664 or 1221537_._3_._peg_._770)

4. (S)-Lactate:ferricytochrome-c 2-oxidoreductase (rxn00145_c), EC 1.1.2.3
   2 Cytochrome c3+ + L-Lactate ⇌ Pyruvate + 2 H+ + 2 Cytochrome c2+  (cytosol)
   Genes: 1221537_._3_._peg_._1198 or 1221537_._3_._peg_._617

5. oxaloacetate carboxy-lyase (pyruvate-forming) (rxn00162_c), EC 1.1.1.38, 1.1.1.40, 4.1.1.112
   Oxaloacetate + H+ → CO2 + Pyruvate  (cytosol)
   Genes: 1221537_._3_._peg_._256

6. (S)-malate:NAD+ oxidoreductase (decarboxylating) (rxn00159_c), EC 1.1.1.38, 1.1.1.39
   NAD + L-Malate → NADH + CO2 + Pyruvate  (cytosol)
   Genes: 1221537_._3_._peg_._109

7. (S)-Malate:NADP+ oxidoreductase(oxaloacetate-decarboxylating) (rxn00161_c), EC 1.1.1.40
   NADP + L-Malate → NADPH + CO2 + Pyruvate  (cytosol)
   Genes: 1221537_._3_._peg_._178

8. 2-Oxopropanal:NADP+ oxidoreductase (rxn00150_c), EC 1.2.1.49
   H2O + NADP + 2-Oxopropanal → NADPH + Pyruvate + 2 H+  (cytosol)

Genes: 1221537_._3_._peg_._1085, 1221537_._3_._peg_._664, 1221537_._3_._peg_._770, 1221537_._3_._peg_._256, 1221537_._3_._peg_._1198, 1221537_._3_._peg_._617, 1221537_._3_._peg_._109, 1221537_._3_._peg_._178